Type I polyketide structures - Streptomyces sp. N50
KEGG pathway strk01052
Organism: Streptomyces sp. N50 (Prokaryotes > Bacteria > Actinomycetota > Streptomyces)
The steps and any description are KEGG's general ones. This genome's genes are matched to them by orthology.
Only part of this genome's gene assignments is listed here.
Class: Metabolism > Metabolism of terpenoids and polyketides

Genes
* R2B38_46150: SDR family NAD(P)-dependent oxidoreductase [K16384]
